Path2Models BMID000000142561: Porphyrin and chlorophyll metabolism
Organism: Chlamydia psittaci Mat116
13 reactions and 11 genes.
The model assigns no subsystems; reactions are grouped by the KEGG pathway of their KEGG reaction, so a group may be only a fragment of its pathway. Arrows are two-way because the pipeline did not curate directions.

1. protoheme ferro-lyase (protoporphyrin-forming), EC 4.99.1.1
   2 H(+) + heme b <-> Fe(2+) + Protoporphyrin  (intracellular)
   Genes: AO9_00715

2. protoporphyrinogen-IX:oxygen oxidoreductase, EC 1.3.3.4
   3 hydrogen peroxide + Protoporphyrin <-> protoporphyrinogen(2-) + 3 dioxygen  (intracellular)
   Genes: AO9_04515

3. Coproporphyrinogen:oxygen oxidoreductase(decarboxylating), EC 1.3.3.3
   2 H(+) + dioxygen + coproporphyrinogen III(4-) <-> 2 CO(2) + 2 H2O + protoporphyrinogen(2-)  (intracellular)
   Genes: AO9_02190 or AO9_04510

4. coproporphyrinogen-III:S-adenosyl-L-methionine oxidoreductase(decarboxylating), EC 1.3.99.22
   2 CO(2) + 2 5'-deoxyadenosine + protoporphyrinogen(2-) + 2 L-methionine zwitterion <-> 2 S-adenosyl-L-methionine + coproporphyrinogen III(4-)  (intracellular)
   Genes: AO9_02190 or AO9_04510

5. Uroporphyrinogen-III carboxy-lyase, EC 4.1.1.37
   4 H(+) + uroporphyrinogen III(8-) <-> 4 CO(2) + coproporphyrinogen III(4-)  (intracellular)
   Genes: AO9_04505

6. Uroporphyrinogen I carboxy-lyase, EC 4.1.1.37
   4 H(+) + uroporphyrinogen I <-> 4 CO(2) + coproporphyrinogen I  (intracellular)
   Genes: AO9_04505

7. protoporphyrinogen IX:menaquinone oxidoreductase, EC 1.3.5.3
   Protoporphyrin + 3 Menaquinol <-> protoporphyrinogen(2-) + 3 Menaquinone  (intracellular)
   Genes: AO9_04515

8. Hydroxymethylbilane hydro-lyase(cyclizing), EC 4.2.1.75
   H2O + uroporphyrinogen III(8-) <-> preuroporphyrinogen(8-)  (intracellular)
   Genes: AO9_01200

9. porphobilinogen:(4-[2-carboxyethyl]-3-[carboxymethyl]pyrrol-2-yl)methyltransferase (hydrolysing), EC 2.5.1.61, 4.2.1.24, 4.3.1.8
   H2O + 4 porphobilinogen(1-) <-> 4 NH4(+) + preuroporphyrinogen(8-)  (intracellular)
   Genes: AO9_01780

10. 5-aminolevulinate hydro-lyase (adding 5-aminolevulinate and cyclizing; porphobilinogen-forming), EC 4.2.1.24
   H(+) + 2 H2O + porphobilinogen(1-) <-> 2 5-aminolevulinate  (intracellular)
   Genes: AO9_00005

11. (S)-4-Amino-5-oxopentanoate 4,5-aminomutase, EC 5.4.3.8
   5-aminolevulinate <-> (S)-4-amino-5-oxopentanoic acid zwitterion  (intracellular)
   Genes: AO9_03230

12. L-glutamate-semialdehyde: NADP+ oxidoreductase(L-glutamyl-tRNA(Glu)-forming), EC 1.2.1.70
   H(+) + NADPH + L-glutamyl-tRNA(Glu) <-> (S)-4-amino-5-oxopentanoic acid zwitterion + NADP(+) + tRNA(Glu)  (intracellular)
   Genes: AO9_00140

13. L-glutamate:tRNA(Glu) ligase (AMP-forming), EC 6.1.1.17, 6.1.1.24
   ATP + L-glutamate + tRNA(Glu) <-> diphosphate(3-) + AMP + L-glutamyl-tRNA(Glu)  (intracellular)
   Genes: AO9_00980